SRR9206212.asm1 (Gibbons-Lab/2021_microbiome_course_data): Pyrimidine metabolism
Organism: an organism or community that the file does not name
19 reactions and 8 genes.
The model file names no subsystems; reactions are grouped by the subsystem or pathway that their identifiers have in BiGG, VMH, KEGG or MetaCyc, so a group may be only a fragment of its pathway.

1. DATP:uridine 5'-phosphotransferase (DATUP), EC 2.7.1.48
   DATP + Uridine => DADP + H+ + UMP  (cytosol)
   Genes: k79_90_11

2. DCMP deaminase (DCMPDA), EC 3.5.4.12
   DCMP + H2O + H+ => DUMP + Ammonium  (cytosol)
   Genes: k79_401_48

3. DGTP:uridine 5'-phosphotransferase (DGTUP), EC 2.7.1.48
   DGTP + Uridine => DGDP + H+ + UMP  (cytosol)
   Genes: k79_90_11

4. DTTP:uridine 5'-phosphotransferase (DTTUP), EC 2.7.1.48
   DTTP + Uridine => DTDP + H+ + UMP  (cytosol)
   Genes: k79_90_11

5. Pyrimidine-nucleoside phosphorylase (cytosine) (PYNP1), EC 2.4.2.2
   Cytosine + Alpha-D-Ribose 1-phosphate <=> Cytidine + Phosphate  (cytosol)
   Genes: k79_359_64 or k79_8_4

6. DATP:cytidine 5'-phosphotransferase (DATCY), EC 2.7.1.48
   Cytidine + DATP => CMP + DADP + H+  (cytosol)
   Genes: k79_90_11

7. DCTP:cytidine 5'-phosphotransferase (DCTCP), EC 2.7.1.48
   Cytidine + DCTP => CMP + DCDP + H+  (cytosol)
   Genes: k79_90_11

8. DGTP:cytidine 5'-phosphotransferase (DGTCY), EC 2.7.1.48
   Cytidine + DGTP => CMP + DGDP + H+  (cytosol)
   Genes: k79_90_11

9. DTTP:cytidine 5'-phosphotransferase (DTTGY), EC 2.7.1.48
   Cytidine + DTTP => CMP + DTDP + H+  (cytosol)
   Genes: k79_90_11

10. DUTP:cytidine 5'-phosphotransferase (DUTCP), EC 2.7.1.48
   Cytidine + DUTP <=> CMP + DUDP + H+  (cytosol)
   Genes: k79_90_11

11. ITP:cytidine 5'-phosphotransferase (ITCY), EC 2.7.1.48
   Cytidine + ITP => CMP + H+ + IDP  (cytosol)
   Genes: k79_401_100 or k79_90_11

12. Pyruvate kinase(5) (PYK5), EC 2.7.1.40
   H+ + IDP + Phosphoenolpyruvate => ITP + Pyruvate  (cytosol)
   Genes: k79_801_6 or k79_923_33

13. Uridine kinase (ITP:Uridine) (URIK3), EC 2.7.1.48
   ITP + Uridine => H+ + IDP + UMP  (cytosol)
   Genes: k79_401_100 or k79_90_11

14. UTP:cytidine 5'-phosphotransferase (UTCY), EC 2.7.1.48
   Cytidine + UTP => CMP + H+ + UDP  (cytosol)
   Genes: k79_90_11

15. RNTR3_2
   CTP + Reduced FMN => DCTP + FMN C17H19N4O9P + H2O  (cytosol)
   Genes: k79_921_14

16. DCTP:uridine 5'-phosphotransferase (DCTUP), EC 2.7.1.48
   DCTP + Uridine => DCDP + H+ + UMP  (cytosol)
   Genes: k79_90_11

17. RNTR4_2
   Reduced FMN + UTP => DUTP + FMN C17H19N4O9P + H2O  (cytosol)
   Genes: k79_921_14

18. DUTP:uridine 5'-phosphotransferase (DUTUP), EC 2.7.1.48
   DUTP + Uridine => DUDP + H+ + UMP  (cytosol)
   Genes: k79_90_11

19. UTP:uridine 5'-phosphotransferase (UTUP), EC 2.7.1.48
   Uridine + UTP => H+ + UDP + UMP  (cytosol)
   Genes: k79_90_11

Genes: k79_90_11, k79_401_48, k79_401_100, k79_801_6, k79_923_33, k79_359_64, k79_8_4, k79_921_14